One subsystem of Staphylococcus aureus subsp. aureus USA300 SEED model (ModelSEED/ProjectNotebooks), a genome-scale metabolic model of Staphylococcus aureus subsp. aureus USA300: 6 reactions and 6 genes.

1. Thiamin hydrolase, EC 3.5.99.2
   H2O + Thiamin <-> H+ + Toxopyrimidine + 4-Methyl-5--2-hydroxyethyl-thiazole  (cytosol)
   Genes: peg.424

2. ATP:4-amino-5-hydroxymethyl-2-methylpyrimidine 5-phosphotransferase, EC 2.7.1.49
   ATP + Toxopyrimidine <-> ADP + 4-Amino-5-phosphomethyl-2-methylpyrimidine  (cytosol)
   Genes: (peg.642) or (peg.488)

3. ATP:4-amino-2-methyl-5-phosphomethylpyrimidine phosphotransferase, EC 2.7.4.7
   ATP + 4-Amino-5-phosphomethyl-2-methylpyrimidine <-> ADP + 4-Amino-2-methyl-5-diphosphomethylpyrimidine  (cytosol)
   Genes: (peg.642) or (peg.488)

4. 2-Methyl-4-amino-5-hydroxymethylpyrimidine-diphosphate:4-methyl-5-, EC 2.5.1.3
   H+ + 4-Methyl-5--2-phosphoethyl-thiazole + 4-Amino-2-methyl-5-diphosphomethylpyrimidine <-> PPi + Thiamine phosphate  (cytosol)
   Genes: peg.422

5. ATP:4-methyl-5-(2-hydroxyethyl)-thiazole 2-phosphotransferase, EC 2.7.1.50
   ATP + 4-Methyl-5--2-hydroxyethyl-thiazole <-> ADP + 4-Methyl-5--2-phosphoethyl-thiazole  (cytosol)
   Genes: peg.423

6. ATP:thiamin pyrophosphotransferase, EC 2.7.6.2
   ATP + Thiamin <-> AMP + TPP  (cytosol)
   Genes: peg.301

Subsystem: Thiamin biosynthesis